# Amino sugar and nucleotide sugar metabolism - Actinomyces sp. HMT 175
KEGG pathway achn00520
Organism: Actinomyces sp. HMT 175 (Prokaryotes > Bacteria > Actinomycetota > Actinomyces)
Projected from a reference pathway through KEGG orthologs, so not all of it need apply to this organism.
Only part of this genome's gene assignments is listed here.
Class: Metabolism > Glycan biosynthesis and metabolism

[UDP-MurNAc biosynthesis, Fru-6P => UDP-MurNAc (module M00995, complete in this genome)]
1. D-Fructose 6-phosphate => D-Glucosamine 6-phosphate. L-Glutamine + D-Fructose 6-phosphate <=> L-Glutamate + D-Glucosamine 6-phosphate (R00768, EC 2.6.1.16). Catalysed by glutamine---fructose-6-phosphate transaminase (isomerizing): glmS (JJJ14_03080).
2. D-Glucosamine 6-phosphate <=> alpha-D-Glucosamine 1-phosphate. Reaction R02060.
3. alpha-D-Glucosamine 1-phosphate => N-Acetyl-alpha-D-glucosamine 1-phosphate. Acetyl-CoA + alpha-D-Glucosamine 1-phosphate <=> CoA + N-Acetyl-alpha-D-glucosamine 1-phosphate (R05332, EC 2.3.1.157). Catalysed by bifunctional UDP-N-acetylglucosamine pyrophosphorylase / glucosamine-1-phosphate N-acetyltransferase: JJJ14_10965.
4. N-Acetyl-alpha-D-glucosamine 1-phosphate => UDP-N-acetyl-alpha-D-glucosamine. UTP + N-Acetyl-alpha-D-glucosamine 1-phosphate <=> Diphosphate + UDP-N-acetyl-alpha-D-glucosamine (R00416, EC 2.7.7.23). Catalysed by bifunctional UDP-N-acetylglucosamine pyrophosphorylase / glucosamine-1-phosphate N-acetyltransferase: JJJ14_10965.
5. UDP-N-acetyl-alpha-D-glucosamine => UDP-N-acetyl-3-(1-carboxyvinyl)-D-glucosamine. Phosphoenolpyruvate + UDP-N-acetyl-alpha-D-glucosamine <=> UDP-N-acetyl-3-(1-carboxyvinyl)-D-glucosamine + Orthophosphate (R00660, EC 2.5.1.7). Catalysed by UDP-N-acetylglucosamine 1-carboxyvinyltransferase: murA (JJJ14_04795).
6. UDP-N-acetyl-3-(1-carboxyvinyl)-D-glucosamine => UDP-N-acetylmuramate. Reaction R03191 or R03192.

[GDP-Man biosynthesis, Fru-6P => GDP-Man (module M01000, complete in this genome)]
1. D-Fructose 6-phosphate <=> D-Mannose 6-phosphate. D-Mannose 6-phosphate <=> D-Fructose 6-phosphate (R00772, EC 5.3.1.8). Catalysed by mannose-6-phosphate isomerase: manA (JJJ14_09625).
2. D-Mannose 6-phosphate <=> D-Mannose 1-phosphate (R01818, EC 5.4.2.8). Catalysed by phosphomannomutase: JJJ14_03800.
3. D-Mannose 1-phosphate <=> GDP-mannose. GTP + D-Mannose 1-phosphate <=> Diphosphate + GDP-mannose (R00885, EC 2.7.7.13). Catalysed by mannose-1-phosphate guanylyltransferase: JJJ14_03730.

[UDP-Glc biosynthesis, Glc => UDP-Glc (module M00549, complete in this genome)]
1. alpha-D-Glucose => alpha-D-Glucose 6-phosphate. Polyphosphate + alpha-D-Glucose <=> Polyphosphate + alpha-D-Glucose 6-phosphate (R02189, EC 2.7.1.63). Catalysed by polyphosphate glucokinase: JJJ14_11205.
2. alpha-D-Glucose 6-phosphate <=> D-Glucose 1-phosphate. D-Glucose 1-phosphate <=> alpha-D-Glucose 6-phosphate (R00959, EC 5.4.2.2). Catalysed by phosphoglucomutase: JJJ14_00605.
3. D-Glucose 1-phosphate <=> UDP-glucose. Reaction R00289.

[Further reactions]
UDP-glucose <=> UDP-alpha-D-galactose (R00291, EC 5.1.3.2). Catalysed by UDP-glucose 4-epimerase: galE (JJJ14_09830).
UDP-N-acetyl-alpha-D-glucosamine <=> UDP-N-acetyl-D-mannosamine (R00420, EC 5.1.3.14). Catalysed by UDP-N-acetylglucosamine 2-epimerase (non-hydrolysing): wecB (JJJ14_07690), wecB (JJJ14_09770).
N-Acetyl-D-glucosamine 6-phosphate => D-Glucosamine 6-phosphate. N-Acetyl-D-glucosamine 6-phosphate + H2O <=> D-Glucosamine 6-phosphate + Acetate (R02059, EC 3.5.1.25). Catalysed by N-acetylglucosamine-6-phosphate deacetylase: JJJ14_03600.
N-Acetyl-D-glucosamine => N-Acetyl-D-glucosamine 6-phosphate. Protein N(pi)-phospho-L-histidine + N-Acetyl-D-glucosamine <=> Protein histidine + N-Acetyl-D-glucosamine 6-phosphate (R05199, EC 2.7.1.193). Catalysed by sugar PTS system EIIA component: JJJ14_08645.
Chitobiose => N-Acetyl-D-glucosamine. Chitobiose + H2O <=> 2 N-Acetyl-D-glucosamine (R00022, EC 3.2.1.52). Catalysed by beta-N-acetylhexosaminidase: JJJ14_02025.
N-Acetylmuramate => N-Acetylmuramic acid 6-phosphate. N-Acetylmuramate + Protein N(pi)-phospho-L-histidine <=> N-Acetylmuramic acid 6-phosphate + Protein histidine (R08559, EC 2.7.1.192). Catalysed by sugar PTS system EIIA component: JJJ14_08645.
alpha-D-Glucose 6-phosphate <=> beta-D-Fructose 6-phosphate (R02740, EC 5.3.1.9). Catalysed by glucose-6-phosphate isomerase: pgi (JJJ14_06230).
alpha-D-Glucose 6-phosphate <=> D-Fructose 6-phosphate (R13199, EC 5.3.1.9). Catalysed by glucose-6-phosphate isomerase: pgi.
D-Glucose 1-phosphate <=> ADP-glucose. ATP + D-Glucose 1-phosphate <=> Diphosphate + ADP-glucose (R00948, EC 2.7.7.27). Catalysed by glucose-1-phosphate adenylyltransferase: glgC (JJJ14_05520).
D-Mannose => D-Mannose 6-phosphate. Protein N(pi)-phospho-L-histidine + D-Mannose <=> Protein histidine + D-Mannose 6-phosphate (R02630, EC 2.7.1.191). Catalysed by mannose PTS system EIID component: manZ (JJJ14_11545).
D-Fructose => D-Fructose 6-phosphate. ATP + D-Fructose <=> ADP + D-Fructose 6-phosphate (R00760, EC 2.7.1.4). Catalysed by fructokinase: JJJ14_02080.
D-Glucose => alpha-D-Glucose 6-phosphate. Protein N(pi)-phospho-L-histidine + D-Glucose <=> Protein histidine + alpha-D-Glucose 6-phosphate (R02738, EC 2.7.1.199). Catalysed by sugar PTS system EIIA component: JJJ14_08645.

[Modules complete in this genome]
UDP-Glc biosynthesis, Glc => UDP-Glc (M00549)
UDP-GlcNAc biosynthesis, prokaryotes, Fru-6P => UDP-GlcNAc (M00909)
UDP-MurNAc biosynthesis, Fru-6P => UDP-MurNAc (M00995)
GDP-Man biosynthesis, Fru-6P => GDP-Man (M01000)
